bin_010 (David-Lee86/min-com-choc): 5,6-dimethylbenzimidazole biosynthesis I (aerobic)
Organism: an organism or community that the file does not name
3 reactions and 2 genes.

1. ATP:riboflavin 5'-phosphotransferase
   ATP + riboflavin => FMN + ADP + H+  (cytosol)
   Genes: bin_010_contig13_223953_224231_+

2. FMNH2:NAD+ oxidoreductase
   FMN + NAD(P)H + 2 H+ => FMNH2 + NAD(P)+  (cytosol)

3. 5,6-dimethylbenzimidazole synthase
   FMNH2 + dioxygen => 5,6-dimethylbenzimidazole + D-erythrose 4-phosphate + dialurate  (cytosol)
   Genes: bin_010_contig8_85723_86034_-

Genes: bin_010_contig13_223953_224231_+, bin_010_contig8_85723_86034_-